One subsystem of 1033740.3 (emmamglass/ProbioticsAndWomensHealth), a genome-scale metabolic model of Kurthia senegalensis: 4 reactions and 4 genes.
The model file names no subsystems; reactions are grouped by the subsystem or pathway that their identifiers have in BiGG, VMH, KEGG or MetaCyc, so a group may be only a fragment of its pathway.
Gene identifiers with a prefix, such as ssil:SOLI23_10005, appear to be sequence matches in KEGG and can belong to other species.

reaction | equation | compartment | EC | gene rule | PMID
D-Glucuronolactone:NAD+ oxidoreductase | Glucurone + 2 H2O + NAD <=> D-Glucarate + NADH + 3 H+ | cytosol | 1.2.1.3 | ssil:SOLI23_10005 or kur:ASO14_2327 | -
L-Gulono-1,4-Lactone:Oxygen 2-Oxidoreductase | L-Gulonolactone + O2 => L-xylo-Hexulonolactone + H2O2 | cytosol | 1.1.3.8 | riv:Riv7116_6302 | -
rxn00449 | L-Ascorbate + H+ <=> L-xylo-Hexulonolactone | cytosol | 1.1.3.8 | riv:Riv7116_6302 | -
L-Arabinose:NAD+ 1-oxidoreductase | alpha-L-Arabinose + NAD <=> L-Arabinono-1,4-lactone + NADH + H+ | cytosol | 1.1.1.46 | led:BBK82_32245 | -

Genes: ssil:SOLI23_10005, kur:ASO14_2327, riv:Riv7116_6302, led:BBK82_32245

Subsystem: Ascorbate and aldarate metabolism